Nitrogen cycle - Sinirhodobacter sp. HNIBRBA609
KEGG pathway sinr01310
Organism: Sinirhodobacter sp. HNIBRBA609 (Prokaryotes > Bacteria > Alphaproteobacteria > Paenirhodobacter)
Genes are placed on KEGG's reference pathway by orthology. The organism may not use every step.
Class: Pathway map

This map is essentially the same as map00910 Nitrogen metabolism, but an emphasis here is how chemical compounds are transformed as a biogeochemical cycle and how different microorganisms are involved in specific transformation processes represented by KEGG module M numbers. They include: nitrogen fixation of converting atmospheric nitrogen to ammonia by diazotrophs, such as Rhizobium and Klebsiella, nitrification or oxidation of ammonia to nitrite and nitrate by denitrifying bacteria, such as Nitrosospira, denitrification or reduction of nitrate ultimately to molecular nitrogen by denitrifying bacteria, such as Pseudomonas, dissimilatory nitrate reduction from nitrate to ammonia by many bacteria including Enterobacteria, and annamox or anaerobic ammonium oxidation for conversion of nitrite and ammonium ion directly to molecular nitrogen by certain Planctomycetota. In the nitrogen cycle, eukaryotes are involved only in the energy-consuming assimilatory nitrate reduction. More details of organism groups responsible for each transformation step can be viewed from Taxonomy mapping.

## Denitrification, nitrate => nitrogen (module M00529, complete in this genome)
1. Nitrate => Nitrite. Nitrite + Acceptor + H2O <=> Nitrate + Reduced acceptor (R00798, EC 1.7.99.-). Catalysed by assimilatory nitrate reductase catalytic subunit: O5O51_00960; nitrate reductase (cytochrome): napA (O5O51_05645); nitrate reductase (cytochrome), electron transfer subunit: O5O51_05630.
- Alternative to step 1: Nitrate => Nitrite. 2 Ferrocytochrome + Nitrate <=> 2 Ferricytochrome + Nitrite + H2O (R03071, EC 1.9.6.1). Catalysed by nitrate reductase (cytochrome): napA.
2. Nitrite => Nitric oxide. Nitric oxide + H2O + Ferricytochrome c <=> Nitrite + Ferrocytochrome c + H+ (R00783, EC 1.7.2.1). Catalysed by nitrite reductase (NO-forming) / hydroxylamine reductase: O5O51_14020. Alternatively: Nitric oxide + H2O + Oxidized azurin <=> Nitrite + Reduced azurin + H+ (R00785, EC 1.7.2.1). Catalysed by nitrite reductase (NO-forming) / hydroxylamine reductase: O5O51_14020.
3. Nitric oxide => Nitrous oxide. 2 Nitric oxide + 2 Ferrocytochrome c + 2 H+ <=> Nitrous oxide + 2 Ferricytochrome c + H2O (R00294, EC 1.7.2.5). Catalysed by nitric oxide reductase subunit C: O5O51_14030; nitric oxide reductase subunit B: O5O51_14035.
4. Nitrous oxide => Nitrogen. Nitrogen + 2 Ferricytochrome c + H2O <=> Nitrous oxide + 2 Ferrocytochrome c + 2 H+ (R02804, EC 1.7.2.4). Catalysed by nitrous-oxide reductase: nosZ (O5O51_13945).

## Further reactions
- Nitrite => Ammonia. Ammonia + 3 NAD+ + 2 H2O <=> Nitrite + 3 NADH + 3 H+ (R00787, EC 1.7.1.4). Catalysed by nitrite reductase [NAD(P)H] small subunit: nirD (O5O51_05370); nitrite reductase [NAD(P)H] large subunit: nirB (O5O51_05375).

## Modules complete in this genome
- Denitrification, nitrate => nitrogen (M00529)
- Assimilatory nitrate reduction, nitrate => ammonia (M00531)
